UDP-N-acetyl-D-glucosamine biosynthesis I in Parasutterella excrementihominis YIT 11859
Subsystem of Generated by homology with MetaCyc database (JunGeng/Microbiota-D3), a genome-scale metabolic model of Parasutterella excrementihominis YIT 11859. It holds 5 reactions and 4 genes.

1. phosphohexose isomerase;phosphoglucose isomerase;glucose-6-phosphate isomerase;Glucose-6-phosphate isomerase;glucose 6-phosphate isomerase, EC 5.3.1.9
   D-glucose-6-phosphate <=> beta-D-fructofuranose 6-phosphate  (system)
   Genes: pgi

2. glutamine:fructose-6-phosphate amidotransferase;D-glucosamine-6-phosphate synthase;glutaminemdashfructose-6-phosphate transaminase;glucosamine:fructose-6-phosphate aminotransferase;L-glutaminemdashD-fructose-6-phosphate aminotransferase;glucosamine-fructose-6-phosphate aminotransferase, EC 2.6.1.16
   beta-D-fructofuranose 6-phosphate + L-glutamine <=> D-Glucosamine phosphate + L-glutamate  (system)
   Genes: glmS

3. phosphoglucosamine mutase, EC 5.4.2.10
   D-Glucosamine phosphate <=> alpha-D-glucosamine 1-phosphate  (system)
   Genes: glmM

4. glucosamine-1-phosphate N-acetyltransferase;glucosamine-1-phosphate acetyltransferase, EC 2.3.1.157
   acetyl-CoA + alpha-D-glucosamine 1-phosphate => CoA + N-acetyl-alpha-D-glucosamine 1-phosphate + H+  (system)
   Genes: glmU

5. UDP-N-acetylglucosamine pyrophosphorylase;N-acetylglucosamine-1-phosphate uridylyltransferase;N-acetylglucosamine-1-phosphate uridyltransferase;UDP-N-acetylglucosamine diphosphorylase, EC 2.7.7.23
   N-acetyl-alpha-D-glucosamine 1-phosphate + H+ + UTP => diphosphate + UDP-N-acetyl-alpha-D-glucosamine  (system)
   Genes: glmU